1-Acyl-sn-glycero-3-phosphoglycerol (N-C18:0) metabolism (SMP0678767)

Organism: Bacteroides caccae
Category: Metabolite Pathway / Metabolic
Propagated by homology from SMP0653507

Summary:
The metabolism of 1-Acyl-sn-glycero-3-phosphoethanolamine compounds represents a tightly coordinated sequence of biosynthetic and degradative processes that connect lipid metabolism with central carbon pathways such as glycolysis. The pathway typically begins with the formation of glycerol 3-phosphate, generated through the NADPH-dependent reduction of dihydroxyacetone phosphate (DHAP) by glycerol-3-phosphate dehydrogenase, linking the lipid pathway to glycolytic intermediates. This glycerol 3-phosphate then serves as a foundational scaffold for phospholipid biosynthesis. In the first acylation step, glycerol-3-phosphate acyltransferase transfers an acyl group from a corresponding acyl-CoA (such as lauroyl-, myristoyl-, or palmitoyl-CoA) to the sn-1 position, producing a lysophosphatidic acid (LysoPA) species. A second acyl chain, typically unsaturated, is added at the sn-2 position by 1-acylglycerol-3-phosphate O-acyltransferase, forming a fully acylated phosphatidic acid (PA). This PA is then activated by CDP-diglyceride synthetase using cytidine triphosphate (CTP) to yield CDP-diacylglycerol (CDP-DG), a key intermediate in the biosynthesis of phospholipids. Through the action of phosphatidylserine synthase, L-serine is incorporated to form phosphatidylserine (PS), which is subsequently decarboxylated by phosphatidylserine decarboxylase to produce phosphatidylethanolamine (PE). This PE can then undergo N-acylation of its ethanolamine headgroup, catalyzed by phospholipase A1, which transfers an additional acyl group (often saturated) from an acyl-CoA to form 1-Acyl-sn-glycero-3-phosphoethanolamine (N-acyl-PE). At this point, the N-acyl-PE molecule may function as a membrane-associated signaling or structural lipid. However, it can also be routed back into central metabolism. Glycerophosphoryl diester phosphodiesterase hydrolyzes the compound to yield 1-acyl-sn-glycerol 3-phosphate, ethanolamine, and a proton. The liberated ethanolamine is further catabolized by ethanolamine ammonia-lyase, which converts it into acetaldehyde and ammonia. Acetaldehyde is then oxidized by acetaldehyde dehydrogenase in the presence of NAD⁺ and Coenzyme A to form acetyl-CoA, a core metabolic intermediate that feeds directly into the TCA cycle or glycolysis via the acetyl-CoA.